AGORA2 Actinomyces naeslundii str Howell 279: Phenylalanine metabolism
Organism: Actinomyces naeslundii str Howell 279
10 reactions and 14 genes.

1. chorismate synthase (CHORS), EC 4.2.3.5
   5-O-(1-Carboxyvinyl)-3-phosphoshikimate => chorismate + phosphate  (cytosol)
   Genes: 1115803.3.1197_9.peg

2. chorismate mutase (CHORM), EC 5.4.99.5
   chorismate => Prephenate  (cytosol)
   Genes: 1115803.3.2021_10.peg

3. L-arogenate:2-oxoglutarate aminotransferase (LARGNAT), EC 2.6.1.57
   L-Arogenate + Oxaloacetate <=> L-aspartate + Prephenate  (cytosol)
   Genes: 1115803.3.1028_21.peg or 1115803.3.1540_21.peg or 1115803.3.1970_17.peg or 1115803.3.2439_20.peg or 1115803.3.670_21.peg

4. prephenate dehydratase (PPNDH), EC 4.2.1.51
   H+ + Prephenate => CO2 + H2O + keto-phenylpyruvate  (cytosol)
   Genes: 1115803.3.1429_13.peg

5. Phenylalanine Transaminase (PHETA1), EC 2.6.1.1, 2.6.1.42, 2.6.1.5, 2.6.1.57, 2.6.1.58, 2.6.1.9
   2-Oxoglutarate + L-phenylalanine <=> L-glutamate + keto-phenylpyruvate  (cytosol)
   Genes: 1115803.3.1028_21.peg or 1115803.3.1540_21.peg or 1115803.3.1970_17.peg or 1115803.3.2439_20.peg or 1115803.3.670_21.peg

6. 3-deoxy-D-arabino-heptulosonate 7-phosphate synthetase (DDPA), EC 4.1.2.15
   D-Erythrose 4-phosphate + H2O + Phosphoenolpyruvate => 2-Dehydro-3-deoxy-D-arabino-heptonate 7-phosphate + phosphate  (cytosol)
   Genes: unknown genes and g.24325.CDS.448

7. 3-dehydroquinate synthase (DHQS), EC 4.2.3.4
   2-Dehydro-3-deoxy-D-arabino-heptonate 7-phosphate => 3-Dehydroquinate + phosphate  (cytosol)
   Genes: g.24325.CDS.1175

8. 3-dehydroquinate dehydratase, irreversible (DHQTi), EC 4.2.1.10
   3-Dehydroquinate => 3-Dehydroshikimate + H2O  (cytosol)
   Genes: g.24325.CDS.1485

9. shikimate dehydrogenase (SHK3Dr), EC 1.1.1.25
   3-Dehydroshikimate + H+ + NADPH <=> NADP+ + Shikimate  (cytosol)
   Genes: g.24325.CDS.1457

10. shikimate kinase (SHKK), EC 2.7.1.71
   ATP + Shikimate => ADP + H+ + Shikimate 5-phosphate  (cytosol)
   Genes: 1115803.3.1198_1.peg or 1115803.3.1199_1.peg

Genes: 1115803.3.2021_10.peg, 1115803.3.1197_9.peg, g.24325.CDS.448, g.24325.CDS.1175, g.24325.CDS.1485, 1115803.3.1028_21.peg, 1115803.3.1540_21.peg, 1115803.3.1970_17.peg, 1115803.3.2439_20.peg, 1115803.3.670_21.peg, 1115803.3.1429_13.peg, g.24325.CDS.1457, 1115803.3.1198_1.peg, 1115803.3.1199_1.peg